# Microbial metabolism in diverse environments - Microbacterium protaetiae (part 1 of 2)
KEGG pathway mprt01120
Organism: Microbacterium protaetiae (Prokaryotes > Bacteria > Actinomycetota > Microbacterium)
Derived from the reference map by orthology, which does not show that the pathway is active here.
Class: Pathway map

Pentose phosphate pathway (Pentose phosphate cycle) (module M00004, complete in this genome)
Step 1: beta-D-Glucose 6-phosphate <=> D-Glucono-1,5-lactone 6-phosphate. beta-D-Glucose 6-phosphate + NADP+ <=> D-Glucono-1,5-lactone 6-phosphate + NADPH + H+ (R02736, EC 1.1.1.363, 1.1.1.49). Catalysed by glucose-6-phosphate 1-dehydrogenase: ET475_04865, ET475_17240. Alternatively: beta-D-Glucose 6-phosphate + NAD+ <=> D-Glucono-1,5-lactone 6-phosphate + NADH + H+ (R10907, EC 1.1.1.363). Catalysed by glucose-6-phosphate 1-dehydrogenase: ET475_04865, ET475_17240.
Step 2: D-Glucono-1,5-lactone 6-phosphate <=> 6-Phospho-D-gluconate. D-Glucono-1,5-lactone 6-phosphate + H2O <=> 6-Phospho-D-gluconate (R02035, EC 3.1.1.31). Catalysed by 6-phosphogluconolactonase: pgl (ET475_17250).
Step 3: 6-Phospho-D-gluconate <=> D-Ribulose 5-phosphate. 6-Phospho-D-gluconate + NADP+ <=> D-Ribulose 5-phosphate + CO2 + NADPH + H+ (R01528, EC 1.1.1.44). Catalysed by 6-phosphogluconate dehydrogenase: gnd (ET475_01590), gndA (ET475_13410). Alternatively: 6-Phospho-D-gluconate + NAD+ <=> D-Ribulose 5-phosphate + CO2 + NADH + H+ (R10221, EC 1.1.1.343). Catalysed by 6-phosphogluconate dehydrogenase: gnd, gndA.
Step 4: D-Ribulose 5-phosphate <=> D-Xylulose 5-phosphate (R01529, EC 5.1.3.1). Catalysed by ribulose-phosphate 3-epimerase: rpe (ET475_15420).
Step 5: From the product of step 3: D-Ribulose 5-phosphate <=> D-Ribose 5-phosphate. D-Ribose 5-phosphate <=> D-Ribulose 5-phosphate (R01056, EC 5.3.1.6). Catalysed by ribose 5-phosphate isomerase B: ET475_09050, ET475_16785.
Step 6: D-Ribose 5-phosphate + D-Xylulose 5-phosphate <=> Sedoheptulose 7-phosphate + D-Glyceraldehyde 3-phosphate. Sedoheptulose 7-phosphate + D-Glyceraldehyde 3-phosphate <=> D-Ribose 5-phosphate + D-Xylulose 5-phosphate (R01641, EC 2.2.1.1). Catalysed by transketolase: ET475_06350, ET475_06355, ET475_17225.
Step 7: Sedoheptulose 7-phosphate + D-Glyceraldehyde 3-phosphate <=> D-Erythrose 4-phosphate + D-Fructose 6-phosphate (R08575, EC 2.2.1.2). Catalysed by transaldolase: tal (ET475_17230).
Step 8: D-Erythrose 4-phosphate + D-Xylulose 5-phosphate <=> D-Fructose 6-phosphate + D-Glyceraldehyde 3-phosphate. D-Fructose 6-phosphate + D-Glyceraldehyde 3-phosphate <=> D-Erythrose 4-phosphate + D-Xylulose 5-phosphate (R01067, EC 2.2.1.1). Catalysed by transketolase: ET475_06350, ET475_06355, ET475_17225.
Step 9: D-Fructose 6-phosphate <=> alpha-D-Glucose 6-phosphate. alpha-D-Glucose 6-phosphate <=> D-Fructose 6-phosphate (R13199, EC 5.3.1.9). Catalysed by glucose-6-phosphate isomerase: ET475_10420, ET475_17235.
Step 10: alpha-D-Glucose 6-phosphate <=> beta-D-Glucose 6-phosphate (R02739, EC 5.3.1.9). Catalysed by glucose-6-phosphate isomerase: ET475_10420, ET475_17235.

Methylcitrate cycle (module M00982, complete in this genome)
Step 1: Oxaloacetate + Propanoyl-CoA <=> 2-Methylcitrate. 2-Methylcitrate + CoA <=> Propanoyl-CoA + Oxaloacetate + H2O (R00931, EC 2.3.3.5). Catalysed by 2-methylcitrate synthase: ET475_03605.
Step 2: 2-Methylcitrate <=> 2-Methyl-trans-aconitate. Reaction R11263. No gene is listed for this step.
Step 3: 2-Methyl-trans-aconitate <=> (Z)-But-2-ene-1,2,3-tricarboxylate. Reaction R11264. No gene is listed for this step.
* Alternative to steps 2-3: 2-Methylcitrate <=> (Z)-But-2-ene-1,2,3-tricarboxylate. 2-Methylcitrate <=> (Z)-But-2-ene-1,2,3-tricarboxylate + H2O (R04424, EC 4.2.1.79). Catalysed by 2-methylcitrate dehydratase: ET475_03615.
Step 4: (Z)-But-2-ene-1,2,3-tricarboxylate <=> (2S,3R)-3-Hydroxybutane-1,2,3-tricarboxylate. (2S,3R)-3-Hydroxybutane-1,2,3-tricarboxylate <=> (Z)-But-2-ene-1,2,3-tricarboxylate + H2O (R04425, EC 4.2.1.99). Catalysed by aconitate hydratase A / 2-methylisocitrate dehydratase: ET475_09475, acnA (ET475_15835).
Step 5: (2S,3R)-3-Hydroxybutane-1,2,3-tricarboxylate <=> Succinate. (2S,3R)-3-Hydroxybutane-1,2,3-tricarboxylate <=> Pyruvate + Succinate (R00409, EC 4.1.3.30). Catalysed by isocitrate/methylisocitrate lyase: aceA (ET475_11255); methylisocitrate lyase: prpB (ET475_03610).
Step 6: Succinate <=> Fumarate. Quinone + Succinate <=> Hydroquinone + Fumarate (R02164, EC 1.3.5.1). Catalysed by succinate dehydrogenase flavoprotein subunit: ET475_01670; succinate dehydrogenase iron-sulfur subunit: ET475_01675; succinate dehydrogenase cytochrome b subunit: sdhC (ET475_01660); succinate dehydrogenase membrane anchor subunit: ET475_01665.
Step 7: Fumarate <=> (S)-Malate. (S)-Malate <=> Fumarate + H2O (R01082, EC 4.2.1.2). Catalysed by fumarate hydratase, class II: ET475_13725.
Step 8: (S)-Malate <=> Oxaloacetate. (S)-Malate + NAD+ <=> Oxaloacetate + NADH + H+ (R00342, EC 1.1.1.37). Catalysed by malate dehydrogenase: ET475_07995. Alternatively: (S)-Malate + Quinone <=> Oxaloacetate + Hydroquinone (R00361, EC 1.1.5.4). Catalysed by malate dehydrogenase (quinone): mqo (ET475_01485).

Dissimilatory nitrate reduction, nitrate => ammonia (module M00530, complete in this genome)
Step 1: Nitrate <=> Nitrite. Nitrite + Acceptor + H2O <=> Nitrate + Reduced acceptor (R00798, EC 1.7.99.-). Catalysed by nitrate reductase / nitrite oxidoreductase, alpha subunit: ET475_11525; nitrate reductase / nitrite oxidoreductase, beta subunit: narH (ET475_11520); nitrate reductase gamma subunit: narI (ET475_11510). Alternatively: Nitrate + Hydroquinone <=> Nitrite + Quinone + H2O (R09497, EC 1.7.5.1). Catalysed by nitrate reductase / nitrite oxidoreductase, alpha subunit: ET475_11525; nitrate reductase / nitrite oxidoreductase, beta subunit: narH; nitrate reductase gamma subunit: narI.
Step 2: Nitrite <=> Ammonia. Ammonia + 3 NAD+ + 2 H2O <=> Nitrite + 3 NADH + 3 H+ (R00787, EC 1.7.1.15). Catalysed by nitrite reductase (NADH) large subunit: ET475_14930; nitrite reductase (NADH) small subunit: nirD (ET475_14925).

Phosphate acetyltransferase-acetate kinase pathway, acetyl-CoA => acetate (module M00579, complete in this genome)
Step 1: Acetyl-CoA <=> Acetyl phosphate. Acetyl-CoA + Orthophosphate <=> CoA + Acetyl phosphate (R00230, EC 2.3.1.8). Catalysed by phosphate acetyltransferase: ET475_01530.
Step 2: Acetyl phosphate <=> Acetate. ATP + Acetate <=> ADP + Acetyl phosphate (R00315, EC 2.7.2.1). Catalysed by acetate kinase: ET475_01525.

Reductive pentose phosphate cycle (Calvin cycle) (module M00165, partly present)
Step 1: CO2 + D-Ribulose 1,5-bisphosphate <=> 3-Phospho-D-glycerate. Reaction R00024. No gene is listed for this step.
Step 2: 3-Phospho-D-glycerate <=> 3-Phospho-D-glyceroyl phosphate. ATP + 3-Phospho-D-glycerate <=> ADP + 3-Phospho-D-glyceroyl phosphate (R01512, EC 2.7.2.3). Catalysed by phosphoglycerate kinase: ET475_17270.
Step 3: 3-Phospho-D-glyceroyl phosphate <=> D-Glyceraldehyde 3-phosphate. D-Glyceraldehyde 3-phosphate + Orthophosphate + NAD+ <=> 3-Phospho-D-glyceroyl phosphate + NADH + H+ (R01061, EC 1.2.1.12). Catalysed by glyceraldehyde 3-phosphate dehydrogenase (phosphorylating): gap (ET475_17275).
Step 4: D-Glyceraldehyde 3-phosphate <=> Glycerone phosphate (R01015, EC 5.3.1.1). Catalysed by triosephosphate isomerase (TIM): ET475_09055, ET475_17265.
Step 5: D-Glyceraldehyde 3-phosphate + Glycerone phosphate <=> D-Fructose 1,6-bisphosphate. D-Fructose 1,6-bisphosphate <=> Glycerone phosphate + D-Glyceraldehyde 3-phosphate (R01068, EC 4.1.2.13). Catalysed by fructose-bisphosphate aldolase, class II: fbaA (ET475_13780).
Step 6: D-Fructose 1,6-bisphosphate <=> D-Fructose 6-phosphate. D-Fructose 1,6-bisphosphate + H2O <=> D-Fructose 6-phosphate + Orthophosphate (R00762, EC 3.1.3.11). Catalysed by fructose-1,6-bisphosphatase II: glpX (ET475_13785).
Step 7: D-Fructose 6-phosphate + D-Glyceraldehyde 3-phosphate <=> D-Erythrose 4-phosphate + D-Xylulose 5-phosphate. Reaction R01067 (ET475_06350, ET475_06355, ET475_17225), as in step 8 of module M00004.
Step 8: D-Erythrose 4-phosphate + Glycerone phosphate <=> Sedoheptulose 1,7-bisphosphate. Sedoheptulose 1,7-bisphosphate <=> Glycerone phosphate + D-Erythrose 4-phosphate (R01829, EC 4.1.2.13). Catalysed by fructose-bisphosphate aldolase, class II: fbaA.
Step 9: From the product of step 7: D-Erythrose 4-phosphate + D-Fructose 6-phosphate <=> Sedoheptulose 7-phosphate + D-Glyceraldehyde 3-phosphate. Reaction R08575 (tal), as in step 7 of module M00004.
Step 10: From the product of step 8: Sedoheptulose 1,7-bisphosphate <=> Sedoheptulose 7-phosphate. Reaction R01845. No gene is listed for this step.
Step 11: Sedoheptulose 7-phosphate + D-Glyceraldehyde 3-phosphate <=> D-Ribose 5-phosphate + D-Xylulose 5-phosphate. Reaction R01641 (ET475_06350, ET475_06355, ET475_17225), as in step 6 of module M00004.
Step 12: D-Ribose 5-phosphate <=> D-Ribulose 5-phosphate. Reaction R01056 (ET475_09050, ET475_16785), as in step 5 of module M00004.
Step 13: From the product of step 11: D-Xylulose 5-phosphate <=> D-Ribulose 5-phosphate. Reaction R01529 (rpe), as in step 4 of module M00004.
Step 14: D-Ribulose 5-phosphate <=> D-Ribulose 1,5-bisphosphate. Reaction R01523. No gene is listed for this step.

Reductive citrate cycle (Arnon-Buchanan cycle) (module M00173, partly present)
Step 1: Acetyl-CoA <=> Pyruvate. Reaction R01196 or R10866. No gene is listed for this step.
Step 2: Pyruvate <=> Phosphoenolpyruvate. ATP + Pyruvate + H2O <=> AMP + Phosphoenolpyruvate + Orthophosphate (R00199, EC 2.7.9.2). Catalysed by pyruvate, water dikinase: ET475_04455, ET475_04460.
Step 3: Phosphoenolpyruvate <=> Oxaloacetate. Reaction R00345. No gene is listed for this step.
* Alternative to steps 2-3: Pyruvate <=> Oxaloacetate. ATP + Pyruvate + HCO3- <=> ADP + Orthophosphate + Oxaloacetate (R00344, EC 6.4.1.1). Catalysed by pyruvate carboxylase: ET475_17625.
Step 4: Oxaloacetate <=> (S)-Malate. Reaction R00342 (ET475_07995), as in step 8 of module M00982.
Step 5: (S)-Malate <=> Fumarate. Reaction R01082 (ET475_13725), as in step 7 of module M00982.
Step 6: Fumarate <=> Succinate. Reaction R02164 (ET475_01670, ET475_01675, sdhC, ET475_01665), as in step 6 of module M00982.
Step 7: Succinate <=> Succinyl-CoA. ATP + Succinate + CoA <=> ADP + Orthophosphate + Succinyl-CoA (R00405, EC 6.2.1.5). Catalysed by succinyl-CoA synthetase alpha subunit: sucD (ET475_02385); succinyl-CoA synthetase beta subunit: ET475_02390.
Step 8: Succinyl-CoA <=> 2-Oxoglutarate. Reaction R01197. No gene is listed for this step.
Step 9: 2-Oxoglutarate <=> Isocitrate. Isocitrate + NADP+ <=> 2-Oxoglutarate + CO2 + NADPH + H+ (R00267, EC 1.1.1.42). Catalysed by isocitrate dehydrogenase: ET475_02320.
Step 10: Isocitrate <=> cis-Aconitate. Isocitrate <=> cis-Aconitate + H2O (R01900, EC 4.2.1.3). Catalysed by aconitate hydratase: ET475_09475, acnA.
Step 11: cis-Aconitate <=> Citrate. Citrate <=> cis-Aconitate + H2O (R01325, EC 4.2.1.3). Catalysed by aconitate hydratase: ET475_09475, acnA.
Step 12: Citrate <=> (3S)-Citryl-CoA. Reaction R01322. No gene is listed for this step.
Step 13: (3S)-Citryl-CoA <=> Oxaloacetate + Acetyl-CoA. Reaction R00354. No gene is listed for this step.

Phenylacetate degradation, phenylaxetate => acetyl-CoA/succinyl-CoA (module M00878, partly present)
Step 1: Phenylacetic acid <=> Phenylacetyl-CoA. ATP + Phenylacetic acid + CoA <=> AMP + Diphosphate + Phenylacetyl-CoA (R02539, EC 6.2.1.30). Catalysed by phenylacetate-CoA ligase: paaF (ET475_00890), ET475_04450.
Step 2: Phenylacetyl-CoA <=> 2-(1,2-Epoxy-1,2-dihydrophenyl)acetyl-CoA. Phenylacetyl-CoA + Oxygen + NADPH + H+ <=> 2-(1,2-Epoxy-1,2-dihydrophenyl)acetyl-CoA + H2O + NADP+ (R09838, EC 1.14.13.149). Catalysed by ring-1,2-phenylacetyl-CoA epoxidase subunit PaaC: paaI (ET475_00870); ring-1,2-phenylacetyl-CoA epoxidase subunit PaaD: paaJ (ET475_00865); ring-1,2-phenylacetyl-CoA epoxidase subunit PaaE: paaK (ET475_00860).
Step 3: 2-(1,2-Epoxy-1,2-dihydrophenyl)acetyl-CoA <=> 2-Oxepin-2(3H)-ylideneacetyl-CoA (R09837, EC 5.3.3.18). Catalysed by 2-(1,2-epoxy-1,2-dihydrophenyl)acetyl-CoA isomerase: ET475_03820.
Step 4: 2-Oxepin-2(3H)-ylideneacetyl-CoA <=> 3-Oxo-5,6-dehydrosuberyl-CoA semialdehyde. 2-Oxepin-2(3H)-ylideneacetyl-CoA + H2O <=> 3-Oxo-5,6-dehydrosuberyl-CoA semialdehyde (R09836, EC 3.3.2.12). Catalysed by oxepin-CoA hydrolase / 3-oxo-5,6-dehydrosuberyl-CoA semialdehyde dehydrogenase: paaZ (ET475_00900).
Step 5: 3-Oxo-5,6-dehydrosuberyl-CoA semialdehyde <=> 3-Oxo-5,6-dehydrosuberyl-CoA. 3-Oxo-5,6-dehydrosuberyl-CoA semialdehyde + NADP+ + H2O <=> 3-Oxo-5,6-dehydrosuberyl-CoA + NADPH + H+ (R09820, EC 1.2.1.91). Catalysed by oxepin-CoA hydrolase / 3-oxo-5,6-dehydrosuberyl-CoA semialdehyde dehydrogenase: paaZ.
Step 6: 3-Oxo-5,6-dehydrosuberyl-CoA <=> 5-Carboxy-2-pentenoyl-CoA. 3-Oxo-5,6-dehydrosuberyl-CoA + CoA <=> 5-Carboxy-2-pentenoyl-CoA + Acetyl-CoA (R09839, EC 2.3.1.223). Catalysed by 2-(1,2-epoxy-1,2-dihydrophenyl)acetyl-CoA isomerase: ET475_03820.
Step 7: 5-Carboxy-2-pentenoyl-CoA <=> (3S)-3-Hydroxyadipyl-CoA. 5-Carboxy-2-pentenoyl-CoA + H2O <=> (3S)-3-Hydroxyadipyl-CoA (R06942, EC 4.2.1.17). Catalysed by enoyl-CoA hydratase: ET475_03550.
Step 8: (3S)-3-Hydroxyadipyl-CoA <=> 3-Oxoadipyl-CoA. (3S)-3-Hydroxyadipyl-CoA + NAD+ <=> 3-Oxoadipyl-CoA + NADH + H+ (R06941, EC 1.1.1.157, 1.1.1.35). Catalysed by 3-hydroxyacyl-CoA dehydrogenase: ET475_06135.
Step 9: 3-Oxoadipyl-CoA <=> Succinyl-CoA. Succinyl-CoA + Acetyl-CoA <=> CoA + 3-Oxoadipyl-CoA (R00829, EC 2.3.1.16). Catalysed by acetyl-CoA acyltransferase: ET475_03625, ET475_15815.

F420 biosynthesis, archaea (module M00378, partly present)
Step 1: 5-Amino-6-(1-D-ribitylamino)uracil <=> 5-Amino-5-(4-hydroxybenzyl)-6-(D-ribitylimino)-5,6-dihydrouracil. 5-Amino-6-(1-D-ribitylamino)uracil + L-Tyrosine + S-Adenosyl-L-methionine <=> 5-Amino-5-(4-hydroxybenzyl)-6-(D-ribitylimino)-5,6-dihydrouracil + Iminoglycine + L-Methionine + 5'-Deoxyadenosine (R12161, EC 2.5.1.147). Catalysed by FO synthase: cofG (ET475_03910).
Step 2: 5-Amino-5-(4-hydroxybenzyl)-6-(D-ribitylimino)-5,6-dihydrouracil <=> 7,8-Didemethyl-8-hydroxy-5-deazariboflavin. 5-Amino-5-(4-hydroxybenzyl)-6-(D-ribitylimino)-5,6-dihydrouracil + S-Adenosyl-L-methionine <=> 7,8-Didemethyl-8-hydroxy-5-deazariboflavin + Ammonia + L-Methionine + 5'-Deoxyadenosine (R12162, EC 4.3.1.32). Catalysed by FO synthase: cofG.
Step 3: New starting compound: (2S)-2-Phospholactate <=> (2S)-Lactyl-2-diphospho-5'-guanosine. (2S)-2-Phospholactate + GTP <=> (2S)-Lactyl-2-diphospho-5'-guanosine + Diphosphate (R09397, EC 2.7.7.68). Catalysed by 2-phospho-L-lactate/phosphoenolpyruvate guanylyltransferase: cofC (ET475_03925).
Step 4: (2S)-Lactyl-2-diphospho-5'-guanosine + 7,8-Didemethyl-8-hydroxy-5-deazariboflavin <=> Coenzyme F420-0. 7,8-Didemethyl-8-hydroxy-5-deazariboflavin + (2S)-Lactyl-2-diphospho-5'-guanosine <=> Coenzyme F420-0 + GMP (R09398, EC 2.7.8.28). Catalysed by LPPG:FO 2-phospho-L-lactate transferase: cofD (ET475_03960).
Step 5: Coenzyme F420-0 <=> Coenzyme F420-1. Coenzyme F420-0 + GTP + L-Glutamate <=> Coenzyme F420-1 + GDP + Orthophosphate (R09399, EC 6.3.2.31). Catalysed by coenzyme F420-0:L-glutamate ligase / coenzyme F420-1:gamma-L-glutamate ligase: cofE (ET475_03480).
Step 6: Coenzyme F420-1 <=> Coenzyme F420. Coenzyme F420-1 + GTP + L-Glutamate <=> Coenzyme F420 + GDP + Orthophosphate (R09400, EC 6.3.2.34). Catalysed by coenzyme F420-0:L-glutamate ligase / coenzyme F420-1:gamma-L-glutamate ligase: cofE.

Assimilatory sulfate reduction, sulfate => H2S (module M00176, partly present)
Step 1: Sulfate <=> Adenylyl sulfate. ATP + Sulfate <=> Diphosphate + Adenylyl sulfate (R00529, EC 2.7.7.4). Catalysed by sulfate adenylyltransferase subunit 1: ET475_05160; sulfate adenylyltransferase subunit 2: cysD (ET475_05155).
Step 2: Adenylyl sulfate <=> 3'-Phosphoadenylyl sulfate. Reaction R00509. No gene is listed for this step.
Step 3: 3'-Phosphoadenylyl sulfate <=> Sulfite. Thioredoxin + 3'-Phosphoadenylyl sulfate <=> Thioredoxin disulfide + Sulfite + Adenosine 3',5'-bisphosphate (R02021, EC 1.8.4.8). Catalysed by phosphoadenosine phosphosulfate reductase: ET475_05150.
Step 4: Sulfite <=> Hydrogen sulfide. Hydrogen sulfide + 3 NADP+ + 3 H2O <=> Sulfite + 3 NADPH + 3 H+ (R00858, EC 1.8.1.2). Catalysed by sulfite reductase (NADPH) flavoprotein alpha-component: ET475_13925. Alternatively: Hydrogen sulfide + 6 Oxidized ferredoxin + 3 H2O <=> Sulfite + 6 Reduced ferredoxin + 6 H+ (R00859, EC 1.8.7.1). Catalysed by sulfite reductase (ferredoxin): ET475_05145.

Semi-phosphorylative Entner-Doudoroff pathway, gluconate => glycerate-3P (module M00308, partly present)
Step 1: D-Gluconic acid <=> 2-Dehydro-3-deoxy-D-gluconate. Reaction R01538. No gene is listed for this step.
Step 2: 2-Dehydro-3-deoxy-D-gluconate <=> 2-Dehydro-3-deoxy-6-phospho-D-gluconate. ATP + 2-Dehydro-3-deoxy-D-gluconate <=> ADP + 2-Dehydro-3-deoxy-6-phospho-D-gluconate (R01541, EC 2.7.1.45). Catalysed by 2-dehydro-3-deoxygluconokinase: ET475_09845.
Step 3: 2-Dehydro-3-deoxy-6-phospho-D-gluconate <=> D-Glyceraldehyde 3-phosphate + Pyruvate (R05605, EC 4.1.2.14). Catalysed by 2-dehydro-3-deoxyphosphogluconate aldolase / (4S)-4-hydroxy-2-oxoglutarate aldolase: ET475_02710.
Step 4: D-Glyceraldehyde 3-phosphate <=> 3-Phospho-D-glyceroyl phosphate. Reaction R01061 (gap), as in step 3 of module M00165.
Step 5: 3-Phospho-D-glyceroyl phosphate <=> 3-Phospho-D-glycerate. Reaction R01512 (ET475_17270), as in step 2 of module M00165.

Denitrification, nitrate => nitrogen (module M00529, partly present)
Step 1: Nitrate <=> Nitrite. Reaction R00798 (ET475_11525, narH, narI), as in step 1 of module M00530.
Step 2: Nitrite <=> Nitric oxide. Nitric oxide + H2O + Ferricytochrome c <=> Nitrite + Ferrocytochrome c + H+ (R00783, EC 1.7.2.1). Catalysed by nitrite reductase (NO-forming): ET475_12150. Alternatively: Nitric oxide + H2O + Oxidized azurin <=> Nitrite + Reduced azurin + H+ (R00785, EC 1.7.2.1). Catalysed by nitrite reductase (NO-forming): ET475_12150.
Step 3: Nitric oxide <=> Nitrous oxide. Reaction R00294. No gene is listed for this step.
Step 4: Nitrous oxide <=> Nitrogen. Reaction R02804. No gene is listed for this step.

Further reactions
* Acetyl-CoA <=> Malonyl-CoA. ATP + Acetyl-CoA + HCO3- <=> ADP + Orthophosphate + Malonyl-CoA (R00742, EC 6.4.1.2). Catalysed by acetyl-CoA carboxylase, biotin carboxylase subunit: ET475_04475; acetyl-CoA carboxylase biotin carboxyl carrier protein: accB (ET475_04480); acetyl-CoA/propionyl-CoA/long-chain acyl-CoA carboxylase, biotin carboxylase, biotin carboxyl carrier protein: ET475_11695.
* 3-Hydroxypropionyl-CoA <=> Propenoyl-CoA. 3-Hydroxypropionyl-CoA <=> Propenoyl-CoA + H2O (R03045, EC 4.2.1.17). Catalysed by enoyl-CoA hydratase: ET475_03550.
* Propanoyl-CoA <=> (S)-Methylmalonyl-CoA. ATP + Propanoyl-CoA + HCO3- <=> ADP + Orthophosphate + (S)-Methylmalonyl-CoA (R01859, EC 6.4.1.3). Catalysed by acetyl-CoA/propionyl-CoA/long-chain acyl-CoA carboxylase, biotin carboxylase, biotin carboxyl carrier protein: ET475_11695; propionyl-CoA/long-chain acyl-CoA carboxylase carboxyl transferase subunit: ET475_11730.
* Crotonoyl-CoA <=> (S)-3-Hydroxybutanoyl-CoA. (S)-3-Hydroxybutanoyl-CoA <=> Crotonoyl-CoA + H2O (R03026, EC 4.2.1.17). Catalysed by enoyl-CoA hydratase: ET475_03550.
* (S)-3-Hydroxybutanoyl-CoA <=> Acetoacetyl-CoA. (S)-3-Hydroxybutanoyl-CoA + NAD+ <=> Acetoacetyl-CoA + NADH + H+ (R01975, EC 1.1.1.35). Catalysed by 3-hydroxyacyl-CoA dehydrogenase: ET475_06135.
* Acetoacetyl-CoA <=> Acetyl-CoA. 2 Acetyl-CoA <=> CoA + Acetoacetyl-CoA (R00238, EC 2.3.1.16, 2.3.1.9). Catalysed by acetyl-CoA C-acetyltransferase: ET475_14595; acetyl-CoA acyltransferase: ET475_03625, ET475_15815.
* Catechol <=> 2-Hydroxymuconate semialdehyde. Catechol + Oxygen <=> 2-Hydroxymuconate semialdehyde (R00816, EC 1.13.11.2). Catalysed by catechol 2,3-dioxygenase: ET475_04270; catechol 2,3-dioxygenase: ET475_06240.
* 4-Methylcatechol <=> 2-Hydroxy-5-methyl-cis,cis-muconic semialdehyde. 4-Methylcatechol + Oxygen <=> 2-Hydroxy-5-methyl-cis,cis-muconic semialdehyde (R05295, EC 1.13.11.2). Catalysed by catechol 2,3-dioxygenase: ET475_04270; catechol 2,3-dioxygenase: ET475_06240.
* Oxaloacetate + Acetyl-CoA <=> Citrate. Citrate + CoA <=> Acetyl-CoA + H2O + Oxaloacetate (R00351, EC 2.3.3.1, 2.3.3.5). Catalysed by citrate synthase: ET475_14120, ET475_14205, ET475_14210; 2-methylcitrate synthase: ET475_03605.
* Isocitrate <=> Oxalosuccinate. Isocitrate + NADP+ <=> Oxalosuccinate + NADPH + H+ (R01899, EC 1.1.1.42). Catalysed by isocitrate dehydrogenase: ET475_02320.
* Oxalosuccinate <=> 2-Oxoglutarate. Oxalosuccinate <=> 2-Oxoglutarate + CO2 (R00268, EC 1.1.1.42). Catalysed by isocitrate dehydrogenase: ET475_02320.
* 2-Oxoglutarate <=> L-Glutamate. L-Glutamate + NADP+ + H2O <=> 2-Oxoglutarate + Ammonia + NADPH + H+ (R00248, EC 1.4.1.13, 1.4.1.4). Catalysed by glutamate dehydrogenase (NADP+): ET475_13460; glutamate synthase (NADPH) large chain: gltB (ET475_15365); glutamate synthase (NADPH) small chain: ET475_15360.
* 5-Aminopentanoate <=> 5-Oxopentanoate. 5-Aminopentanoate + 2-Oxoglutarate <=> 5-Oxopentanoate + L-Glutamate (R02274, EC 2.6.1.48). Catalysed by 4-aminobutyrate aminotransferase / (S)-3-amino-2-methylpropionate transaminase / 5-aminovalerate transaminase: gabT (ET475_11285).
* 5-Oxopentanoate <=> Glutarate. 5-Oxopentanoate + NAD+ + H2O <=> Glutarate + NADH + H+ (R02401, EC 1.2.1.20). Catalysed by succinate-semialdehyde dehydrogenase / glutarate-semialdehyde dehydrogenase: ET475_11290, ET475_11295.
* (S)-2-Hydroxyglutarate <=> 2-Oxoglutarate. (S)-2-Hydroxyglutarate + Quinone <=> 2-Oxoglutarate + Hydroquinone (R12217, EC 1.1.5.13). Catalysed by (S)-2-hydroxyglutarate dehydrogenase: ET475_08105.
* Glutaryl-CoA <=> Crotonoyl-CoA. Glutaryl-CoA + Electron-transferring flavoprotein <=> Crotonoyl-CoA + Reduced electron-transferring flavoprotein + CO2 (R02488, EC 1.3.8.6). Catalysed by glutaryl-CoA dehydrogenase: ET475_04515, ET475_05880.
* Glycine <=> L-Serine. 5,10-Methylenetetrahydrofolate + Glycine + H2O <=> Tetrahydrofolate + L-Serine (R00945, EC 2.1.2.1). Catalysed by glycine hydroxymethyltransferase: ET475_02235.
* D-Glycerate <=> 2-Phospho-D-glycerate. D-Glycerate + ATP <=> 2-Phospho-D-glycerate + ADP (R08572, EC 2.7.1.165). Catalysed by glycerate 2-kinase: ET475_03005.
* 2-Phospho-D-glycerate <=> Phosphoenolpyruvate. 2-Phospho-D-glycerate <=> Phosphoenolpyruvate + H2O (R00658, EC 4.2.1.11). Catalysed by enolase 1/2/3: ET475_13530.
* trans-Cinnamate <=> cis-3-(3-Carboxyethenyl)-3,5-cyclohexadiene-1,2-diol. trans-Cinnamate + Oxygen + NADH + H+ <=> cis-3-(3-Carboxyethenyl)-3,5-cyclohexadiene-1,2-diol + NAD+ (R06783, EC 1.14.12.19). Catalysed by 3-phenylpropionate/trans-cinnamate dioxygenase ferredoxin reductase component: ET475_01115; 3-phenylpropionate/trans-cinnamate dioxygenase ferredoxin component: ET475_17200.
* p-Tolualdehyde <=> Toluate. p-Tolualdehyde + NADP+ + H2O <=> Toluate + NADPH + H+ (R05289, EC 1.2.1.28). Catalysed by benzaldehyde dehydrogenase (NAD): ET475_10305.
* 2-Methylbenzaldehyde <=> o-Toluate. 2-Methylbenzaldehyde + NADP+ + H2O <=> o-Toluate + NADPH + H+ (R05663, EC 1.2.1.28). Catalysed by benzaldehyde dehydrogenase (NAD): ET475_10305.
* 3-Methylbenzaldehyde <=> m-Methylbenzoate. 3-Methylbenzaldehyde + NADP+ + H2O <=> m-Methylbenzoate + NADPH + H+ (R05664, EC 1.2.1.28). Catalysed by benzaldehyde dehydrogenase (NAD): ET475_10305.
* Acetate <=> Acetyl-CoA. ATP + Acetate + CoA <=> AMP + Diphosphate + Acetyl-CoA (R00235, EC 6.2.1.1). Catalysed by acetyl-CoA synthetase: ET475_02535.
* Formate + Tetrahydrofolate <=> 10-Formyltetrahydrofolate. Tetrahydrofolate + Formate + ATP <=> ADP + Orthophosphate + 10-Formyltetrahydrofolate (R00943, EC 6.3.4.3). Catalysed by formate--tetrahydrofolate ligase: ET475_07810.
* 10-Formyltetrahydrofolate <=> 5,10-Methenyltetrahydrofolate. 5,10-Methenyltetrahydrofolate + H2O <=> 10-Formyltetrahydrofolate + H+ (R01655, EC 3.5.4.9). Catalysed by methylenetetrahydrofolate dehydrogenase (NADP+) / methenyltetrahydrofolate cyclohydrolase: ET475_02230.
* 5,10-Methenyltetrahydrofolate <=> 5,10-Methylenetetrahydrofolate. 5,10-Methylenetetrahydrofolate + NADP+ <=> 5,10-Methenyltetrahydrofolate + NADPH (R01220, EC 1.5.1.5). Catalysed by methylenetetrahydrofolate dehydrogenase (NADP+) / methenyltetrahydrofolate cyclohydrolase: ET475_02230.
* 5,10-Methylenetetrahydrofolate <=> 5-Methyltetrahydrofolate. 5-Methyltetrahydrofolate + NAD+ <=> 5,10-Methylenetetrahydrofolate + NADH + H+ (R07168, EC 1.5.1.54). Catalysed by methylenetetrahydrofolate reductase (NADH): ET475_04575, ET475_13005.
* (2R)-O-Phospho-3-sulfolactate <=> (2R)-3-Sulfolactate. (2R)-O-Phospho-3-sulfolactate + H2O <=> (2R)-3-Sulfolactate + Orthophosphate (R05789, EC 3.1.3.71). Catalysed by 2-phosphosulfolactate phosphatase: ET475_09595.
* (2R)-3-Sulfolactate <=> 3-Sulfopyruvate. (2R)-3-Sulfolactate + NAD+ <=> 3-Sulfopyruvate + NADH + H+ (R07136, EC 1.1.1.37). Catalysed by malate dehydrogenase: ET475_07995.
* D-Galactonate <=> 2-Dehydro-3-deoxy-D-galactonate. D-Galactonate <=> 2-Dehydro-3-deoxy-D-galactonate + H2O (R03033, EC 4.2.1.6). Catalysed by galactonate dehydratase: dgoD (ET475_06875).
* L-Aspartate <=> 4-Phospho-L-aspartate. ATP + L-Aspartate <=> ADP + 4-Phospho-L-aspartate (R00480, EC 2.7.2.4). Catalysed by aspartate kinase: ET475_01495.
* 4-Phospho-L-aspartate <=> L-Aspartate 4-semialdehyde. L-Aspartate 4-semialdehyde + Orthophosphate + NADP+ <=> 4-Phospho-L-aspartate + NADPH + H+ (R02291, EC 1.2.1.11). Catalysed by aspartate-semialdehyde dehydrogenase: ET475_01490.
* 2-Hydroxy-5-carboxymethylmuconate semialdehyde <=> 5-Carboxymethyl-2-hydroxymuconate. 2-Hydroxy-5-carboxymethylmuconate semialdehyde + NAD+ + H2O <=> 5-Carboxymethyl-2-hydroxymuconate + NADH + H+ (R04418, EC 1.2.1.60). Catalysed by 5-carboxymethyl-2-hydroxymuconic-semialdehyde dehydrogenase: hpaE (ET475_02120).
* Cyclohexane-1-carboxylate <=> Cyclohexane-1-carbonyl-CoA. Cyclohexane-1-carboxylate + CoA + ATP <=> Cyclohexane-1-carbonyl-CoA + AMP + Diphosphate (R05620, EC 6.2.1.-). Catalysed by cyclohexanecarboxylate-CoA ligase: aroA (ET475_01055).
* L-Ribulose 5-phosphate <=> D-Xylulose 5-phosphate (R05850, EC 5.1.3.4). Catalysed by L-ribulose-5-phosphate 4-epimerase: ET475_10145.
* D-Galacturonate <=> D-Tagaturonate (R01983, EC 5.3.1.12). Catalysed by glucuronate isomerase: uxaC (ET475_02150), uxaC (ET475_07775).
* 3-Oxopropanoate <=> Acetyl-CoA. 3-Oxopropanoate + CoA + NAD+ <=> Acetyl-CoA + CO2 + NADH + H+ (R00705, EC 1.2.1.18, 1.2.1.27). Catalysed by malonate-semialdehyde dehydrogenase (acetylating) / methylmalonate-semialdehyde dehydrogenase: ET475_03750, ET475_17670.
* 3-Oxopropanoate <=> Acetyl-CoA. 3-Oxopropanoate + CoA + NADP+ <=> Acetyl-CoA + CO2 + NADPH + H+ (R00706, EC 1.2.1.18). Catalysed by malonate-semialdehyde dehydrogenase (acetylating) / methylmalonate-semialdehyde dehydrogenase: ET475_03750, ET475_17670.
* D-Fructose 6-phosphate <=> D-Fructose 1,6-bisphosphate. ATP + D-Fructose 6-phosphate <=> ADP + D-Fructose 1,6-bisphosphate (R00756, EC 2.7.1.11). Catalysed by 6-phosphofructokinase 2: ET475_12935; ATP-dependent phosphofructokinase / diphosphate-dependent phosphofructokinase: ET475_12720.
* 2-Oxo-2,3-dihydrofuran-5-acetate <=> 3-Oxoadipate. 2-Oxo-2,3-dihydrofuran-5-acetate + H2O <=> 3-Oxoadipate (R02991, EC 3.1.1.24). Catalysed by 3-oxoadipate enol-lactonase: ET475_13480.
* 3-(Methylthio)propanoyl-CoA <=> 3-(Methylthio)acryloyl-CoA. 3-(Methylthio)propanoyl-CoA + Acceptor <=> 3-(Methylthio)acryloyl-CoA + Reduced acceptor (R11130, EC 1.3.99.41). Catalysed by 3-(methylsulfanyl)propanoyl-CoA dehydrogenase: ET475_11235.
* Benzaldehyde <=> Benzoate. Benzaldehyde + NAD+ + H2O <=> Benzoate + NADH + H+ (R01419, EC 1.2.1.28). Catalysed by benzaldehyde dehydrogenase (NAD): ET475_10305.
* Acetaldehyde <=> Acetate. Acetaldehyde + NAD+ + H2O <=> Acetate + NADH + H+ (R00710, EC 1.2.1.3). Catalysed by aldehyde dehydrogenase (NAD+): ET475_12690.
* Acetate <=> Acetyl-CoA. ATP + Acetate + CoA <=> ADP + Acetyl-CoA + Orthophosphate (R00229, EC 6.2.1.13). Catalysed by acetate---CoA ligase (ADP-forming): ET475_07905.
* Glycolate <=> Glyoxylate. Glycolate + Oxygen <=> Glyoxylate + Hydrogen peroxide (R00475, EC 1.1.3.15). Catalysed by glycolate dehydrogenase FAD-linked subunit: ET475_02275.
* Glycolate <=> Glyoxylate. Glycolate + Acceptor <=> Glyoxylate + Reduced acceptor (R00476, EC 1.1.99.14). Catalysed by glycolate dehydrogenase FAD-linked subunit: ET475_02275.
* (S)-Malate <=> Glyoxylate. (S)-Malate + CoA <=> Acetyl-CoA + H2O + Glyoxylate (R00472, EC 2.3.3.9). Catalysed by malate synthase: aceB (ET475_11250).
* Pyruvate <=> Phosphoenolpyruvate. ATP + Pyruvate <=> ADP + Phosphoenolpyruvate (R00200, EC 2.7.1.40). Catalysed by pyruvate kinase: pyk (ET475_15355).
* Phosphoenolpyruvate <=> Enolpyruvoyl-2-diphospho-5'-guanosine. Phosphoenolpyruvate + GTP <=> Enolpyruvoyl-2-diphospho-5'-guanosine + Diphosphate (R12646, EC 2.7.7.105). Catalysed by 2-phospho-L-lactate/phosphoenolpyruvate guanylyltransferase: cofC.
* Enolpyruvoyl-2-diphospho-5'-guanosine + 7,8-Didemethyl-8-hydroxy-5-deazariboflavin <=> Dehydro coenzyme F420-0. Enolpyruvoyl-2-diphospho-5'-guanosine + 7,8-Didemethyl-8-hydroxy-5-deazariboflavin <=> GMP + Dehydro coenzyme F420-0 (R12648, EC 2.7.8.28). Catalysed by LPPG:FO 2-phospho-L-lactate transferase: cofD.
* Pyruvate <=> Acetyl-CoA. Pyruvate + CoA + NAD+ <=> Acetyl-CoA + CO2 + NADH + H+ (R00209, EC 1.2.1.104). Catalysed by pyruvate dehydrogenase E1 component subunit alpha: ET475_09565; pyruvate dehydrogenase E1 component subunit beta: ET475_09560; pyruvate dehydrogenase E1 component: aceE (ET475_16015); dihydrolipoyl dehydrogenase: lpdA (ET475_15930), lpdA (ET475_17655); pyruvate dehydrogenase E2 component (dihydrolipoyllysine-residue acetyltransferase): ET475_09555, sucB (ET475_15935).
* Pyruvate + Succinate semialdehyde <=> 2,4-Dihydroxyhept-2-enedioate. Succinate semialdehyde + Pyruvate <=> 2,4-Dihydroxyhept-2-enedioate (R01647, EC 4.1.2.52). Catalysed by 4-hydroxy-2-oxoheptanedioate aldolase: ET475_02135.
* Succinate semialdehyde <=> Succinate. Succinate semialdehyde + NAD+ + H2O <=> Succinate + NADH + H+ (R00713, EC 1.2.1.16). Catalysed by succinate-semialdehyde dehydrogenase / glutarate-semialdehyde dehydrogenase: ET475_11290, ET475_11295.
* Succinate semialdehyde <=> Succinate. Succinate semialdehyde + NADP+ + H2O <=> Succinate + NADPH + H+ (R00714, EC 1.2.1.16, 1.2.1.79). Catalysed by succinate-semialdehyde dehydrogenase / glutarate-semialdehyde dehydrogenase: ET475_11290, ET475_11295.
* (S)-3-Hydroxybutanoyl-CoA <=> Acetoacetyl-CoA. (S)-3-Hydroxybutanoyl-CoA + NADP+ <=> Acetoacetyl-CoA + NADPH + H+ (R01976, EC 1.1.1.157). Catalysed by 3-hydroxybutyryl-CoA dehydrogenase: ET475_06135.
